446.995 (emmamglass/PATHGENN): Terpenoid backbone biosynthesis
Organism: Legionella pneumophila
10 reactions and 8 genes.
The model file names no subsystems; reactions are grouped by the subsystem or pathway that their identifiers have in BiGG, VMH, KEGG or MetaCyc, so a group may be only a fragment of its pathway.
The model names genes by KEGG entries, such as sth:STH1670. These are probably homologs, not this organism's own genes.

1. (E)-4-hydroxy-3-methylbut-2-en-1-yl diphosphate reductase (rxn26481_c), EC 1.17.1.2
   1-Hydroxy-2-methyl-2-butenyl 4-diphosphate + NADH + H+ -> DMAPP + H2O + NAD  (cytosol)
   Genes: sth:STH1670

2. Isopentenylpyrophosphate Isomerase (rxn19936_c), EC 5.3.3.2
   Isopentenyldiphosphate <-> DMAPP  (cytosol)
   Genes: lpf:lpl2029

3. (2E,6E)-farnesyl diphosphate synthetase (rxn38135_c), EC 2.5.1.1
   Isopentenyldiphosphate + DMAPP -> PPi + H+ + Geranyldiphosphate  (cytosol)
   Genes: lpf:lpl2250

4. (2E,6E)-farnesyl diphosphate synthase (rxn38104_c), EC 2.5.1.10
   Geranyldiphosphate + Isopentenyldiphosphate -> PPi + H+ + Farnesyldiphosphate  (cytosol)
   Genes: lpf:lpl2250

5. (2E,6E)-Farnesyl-Diphosphate:Isopentenyl-Diphosphate Farnesyltranstransferase (Adding 5 Isopentenyl Units) (rxn09037_c), EC 2.5.1.90
   5 Isopentenyldiphosphate + Farnesyldiphosphate -> 5 PPi + 5 H+ + Farnesylfarnesylgeraniol  (cytosol)
   Genes: lph:LPV_2999

6. (E)-4-hydroxy-3-methylbut-2-en-1-yl diphosphate reductase (rxn19956_c), EC 1.17.1.2
   NADPH + H+ + 1-Hydroxy-2-methyl-2-butenyl 4-diphosphate -> Isopentenyldiphosphate + H2O + NADP  (cytosol)
   Genes: sth:STH1670

7. Di-Trans,Poly-Cis-Decaprenyl-Diphosphate:Isopentenyl-Diphosphate (rxn32376_c), EC 2.5.1.31
   trans,trans,cis-Geranylgeranyl diphosphate + 7 Isopentenyldiphosphate -> 7 PPi + 7 H+ + Bactoprenyl diphosphate  (cytosol)
   Genes: lpn:lpg0503

8. Atp:(R)-5-Diphosphomevalonate Carboxy-Lyase (Adding Atp; Isopentenyl-Diphosphate-Forming) (rxn00829_c), EC 4.1.1.33
   5-diphosphomevalonate + ATP -> Isopentenyldiphosphate + ADP + Phosphate + CO2  (cytosol)
   Genes: lpf:lpl2018

9. Hydroxymethylglutaryl-Coa Reductase (rxn37685_c), EC 1.1.1.88
   Mevalonic acid + 2 NAD + CoA <-> 2 NADH + 2 H+ + HMG-CoA  (cytosol)
   Genes: lpf:lpl2030

10. (R)-Mevalonate:NADP+ oxidoreductase (CoA acylating) (rxn37871_c), EC 1.1.1.34
   2 NADP + CoA + Mevalonic acid <-> 2 NADPH + 2 H+ + HMG-CoA  (cytosol)
   Genes: mvs:MVIS_1670

Genes: sth:STH1670, lpf:lpl2018, lpf:lpl2029, lpf:lpl2250, lph:LPV_2999, lpf:lpl2030, lpn:lpg0503, mvs:MVIS_1670